One subsystem of 2420308.3 (emmamglass/PATHGENN), a genome-scale metabolic model of Streptococcus sp. FDAARGOS_520: 3 reactions and 9 genes.
The model file names no subsystems; reactions are grouped by the subsystem or pathway that their identifiers have in BiGG, VMH, KEGG or MetaCyc, so a group may be only a fragment of its pathway.
The model names genes by KEGG entries, such as sag:SAG1362. These are probably homologs, not this organism's own genes.

reaction | equation | compartment | EC | gene rule | PMID
ATP:carbamate phosphotransferase | Carbamate + ATP <-> ADP + Carbamoylphosphate | cytosol | 2.7.2.2 | haxi:HAALTHF_04080n or sag:SAG1362 or sag:SAG2125 or sag:SAG1043 or sag:SAG1363 or sag:SAG1042 or sag:SAG2167 | -
ethylnitronate:oxygen 2-oxidoreductase (nitrite-forming) | Ethylnitronate + O2 + H+ + FMNH2 <-> H2O + FMN + Acetaldehyde + Nitrite | cytosol | 1.13.12.16 | abut:Ami103574_14870 | -
ammonium-hydroxide:NADP+ oxidoreductase | Nitrite + 3 NADH + 4 H+ -> NH4OH + H2O + 3 NAD | cytosol | 1.7.1.4 | hpk:Hprae_0884 | -

Subsystem: Nitrogen metabolism